BH (cumbof/muODE): sedoheptulose bisphosphate bypass
Organism: an organism or community that the file does not name
5 reactions and 7 genes.

- D-fructose-1,6-bisphosphate ⇌ Glycerone-phosphate + Glyceraldehyde3-phosphate in the cytosol. D-fructose-1,6-bisphosphate D-glyceraldehyde-3-phosphate-lyase (glycerone-phosphate-forming) (EC 4.1.2.13), encoded by CP136423_1_1477 or CP136423_1_1639 or CP136423_1_2850 or CP136423_1_754.
- Sedoheptulose 1,7-bisphosphate ⇌ Glycerone-phosphate + D-Erythrose4-phosphate in the cytosol. Sedoheptulose 1,7-bisphosphate D-glyceraldehyde-3-phosphate-lyase (EC 4.1.2.13), encoded by CP136423_1_1477 or CP136423_1_1639 or CP136423_1_2850 or CP136423_1_754.
- D-fructose-1-phosphate ⇌ Glycerone-phosphate + D-Glyceraldehyde in the cytosol. D-Fructose 1-phosphate D-glyceraldehyde-3-phosphate-lyase (EC 4.1.2.13), encoded by CP136423_1_1477 or CP136423_1_1639 or CP136423_1_2850 or CP136423_1_754.
- 1,6-di-O-phosphonato-beta-D-fructofuranose ⇌ Glycerone-phosphate + Glyceraldehyde3-phosphate in the cytosol. beta-D-fructose-1,6-bisphosphate D-glyceraldehyde-3-phosphate-lyase (glycerone-phosphate-forming) (EC 4.1.2.13), encoded by CP136423_1_1477 or CP136423_1_1639 or CP136423_1_2850 or CP136423_1_754.
- ATP + Sedoheptulose7-phosphate → H+ + ADP + Sedoheptulose 1,7-bisphosphate in the cytosol. ATP:Sedoheptulose 7-phosphate 1-phosphotransferase (EC 2.7.1.11), encoded by CP136423_1_1478 or CP136423_1_2987 or CP136423_1_44.